One subsystem of Path2Models BMID000000142104, a genome-scale metabolic model of Nonlabens dokdonensis (strain DSM 17205 / KCTC 12402 / DSW-6): 14 reactions and 12 genes.
The model assigns no subsystems; reactions are grouped by the KEGG pathway of their KEGG reaction, so a group may be only a fragment of its pathway. Arrows are two-way because the pipeline did not curate directions.

1. 4-(2-carboxyphenyl)-4-oxobutanoyl-CoA dehydratase (cyclizing), EC 4.1.3.36
   H2O + 1,4-dihydroxy-2-naphthoyl-CoA(4-) ⇌ H(+) + 4-(2'-carboxyphenyl)-4-oxobutyryl-CoA  (intracellular)
   Genes: DDD_3466

2. O-Succinylbenzoate:CoA ligase (AMP-forming), EC 6.2.1.26
   diphosphate(3-) + AMP + 4-(2'-carboxyphenyl)-4-oxobutyryl-CoA ⇌ CoA + 2-succinatobenzoate + ATP  (intracellular)
   Genes: DDD_0003

3. chorismate hydroxymutase, EC 5.4.4.2, 5.4.99.6
   chorismate(2-) ⇌ isochorismate(2-)  (intracellular)
   Genes: DDD_3389

4. 2-succinyl-5-enolpyruvyl-6-hydroxy-3-cyclohexene-1-carboxylate synthase, EC 2.2.1.9
   H(+) + 2-oxoglutarate + isochorismate(2-) ⇌ CO(2) + 2-succinyl-5-enolpyruvyl-6-hydroxy-3-cyclohexene-1-carboxylate  (intracellular)
   Genes: DDD_3388

5. 4-Hydroxyphenylpyruvate:oxygen oxidoreductase (hydroxylating,decarboxylating), EC 1.13.11.27
   CO(2) + homogentisate ⇌ 3-(4-hydroxyphenyl)pyruvate + dioxygen  (intracellular)
   Genes: DDD_0906

6. L-tyrosine:2-oxoglutarate aminotransferase, EC 2.6.1.1, 2.6.1.5, 2.6.1.57, 2.6.1.9
   2-oxoglutarate + L-tyrosine zwitterion ⇌ 3-(4-hydroxyphenyl)pyruvate + L-glutamate  (intracellular)
   Genes: DDD_0580 or DDD_1856 or DDD_0607

7. all-trans-polyprenyl diphosphate:1,4-dihydroxy-2-naphthoate polyprenyltransferase, EC 2.5.1.74
   1,4-dihydroxy-2-naphthoate + all-trans-Octaprenyl diphosphate ⇌ diphosphate(3-) + CO(2) + 2-Demethylmenaquinone  (intracellular)
   Genes: DDD_3511

8. S-adenosyl-L-methione:demethylmenaquinone methyltransferase, EC 2.1.1.163
   H(+) + S-adenosyl-L-homocysteine + Menaquinone ⇌ S-adenosyl-L-methionine + 2-Demethylmenaquinone  (intracellular)
   Genes: DDD_1850

9. R06859, EC 2.1.1.163
   H(+) + Phylloquinone + S-adenosyl-L-homocysteine ⇌ S-adenosyl-L-methionine + demethylphylloquinone  (intracellular)
   Genes: DDD_1850

10. R06858, EC 2.5.1.-
   1,4-dihydroxy-2-naphthoate + Phytyl diphosphate ⇌ diphosphate(3-) + CO(2) + demethylphylloquinone  (intracellular)
   Genes: DDD_3511

11. Polyisopentenylpyrolinate:4-hydroxybenzoate nonaprenyltransferase, EC 2.5.1.-, 2.5.1.39
   H(+) + diphosphate(3-) + 4-Hydroxy-3-polyprenylbenzoate ⇌ 4-hydroxybenzoate + all-trans-Polyprenyl diphosphate  (intracellular)
   Genes: DDD_1991 or DDD_3383

12. all-trans-octaprenyl-diphosphate:4-hydroxybenzoate 3-octaprenyltransferase, EC 2.5.1.-, 2.5.1.39
   4-hydroxybenzoate + all-trans-Octaprenyl diphosphate ⇌ diphosphate(3-) + 4-hydroxy-3-octaprenylbenzoate  (intracellular)
   Genes: DDD_1991 or DDD_3383

13. R08774, EC 2.1.1.201
   S-adenosyl-L-homocysteine + 2-Polyprenyl-3-methyl-6-methoxy-1,4-benzoquinone ⇌ S-adenosyl-L-methionine + 2-Polyprenyl-6-methoxy-1,4-benzoquinone  (intracellular)
   Genes: DDD_1850

14. methyltransferase, EC 2.1.1.163, 2.1.1.201
   H(+) + S-adenosyl-L-homocysteine + 2-Octaprenyl-3-methyl-6-methoxy-1,4-benzoquinone ⇌ S-adenosyl-L-methionine + 6-methoxy-2-octaprenyl-1,4-benzoquinone  (intracellular)
   Genes: DDD_1850

Subsystem: Ubiquinone and other terpenoid-quinone biosynthesis